AGORA2 Streptococcus agalactiae PR06: Valine, leucine, and isoleucine metabolism
Organism: Streptococcus agalactiae PR06
12 reactions and 6 genes.

1. acetolactate synthase (ACLS), EC 2.2.1.6
   H+ + 2 Pyruvate -> (S)-2-Acetolactate + CO2  (cytosol)
   Genes: alsS [WP_000140344.1]

2. pyruvatethiamin diphosphate acetaldehydetransferase (ACLS_a), EC 2.2.1.6
   H+ + Pyruvate + Thiamine diphosphate -> CO2 + Hydroxy ethyl Thiamin diphosphate  (cytosol)
   Genes: G423_RS0105865 or alsS [WP_000140344.1]

3. 3 hydroxyisobutyrate dehydrogenase (HIBD), EC 1.1.1.31
   3-hydroxy-2-methylpropanoate + NAD+ -> 2-methyl-3-oxopropanoate + H+ + NADH  (cytosol)
   Genes: G423_RS0103210

4. Isoleucine Transaminase (ILETA), EC 2.6.1.42
   2-Oxoglutarate + L-isoleucine <-> 3-methyl-2-oxopentanoate + L-glutamate  (cytosol)
   Genes: 1279012.3.1952_18.peg

5. 2-oxoisovalerate dehydrogenase (acylating; 3-methyl-2-oxopentanoate) (OIVD3), EC 1.2.1.25
   3-methyl-2-oxopentanoate + CoA + NAD+ -> 2-methylbutanoyl-CoA(4-) + CO2 + NADH  (cytosol)

6. Leucine Transaminase (LEUTA), EC 2.6.1.42, 2.6.1.6, 2.6.1.67
   2-Oxoglutarate + L-leucine <-> 4-methyl-2-oxopentanoate + L-glutamate  (cytosol)
   Genes: 1279012.3.1952_18.peg

7. 2-oxoisovalerate dehydrogenase (acylating; 4-methyl-2-oxopentaoate) (OIVD1r), EC 1.2.1.25
   4-methyl-2-oxopentanoate + CoA + NAD+ <-> CO2 + Isovaleryl-CoA + NADH  (cytosol)

8. Valine Transaminase (VALTA), EC 2.6.1.42, 2.6.1.6
   2-Oxoglutarate + L-valine <-> 3-methyl-2-oxobutanoate + L-glutamate  (cytosol)
   Genes: 1279012.3.1952_18.peg

9. ketol-acid reductoisomerase (2-Acetolactate) (KARA2), EC 1.1.1.86
   (S)-2-Aceto-2-hydroxybutanoate + H+ + NADPH <-> (R)-2,3-Dihydroxy-3-methylpentanoate + NADP+  (cytosol)

10. Dihydroxy-acid dehydratase (2,3-dihydroxy-3-methylpentanoate) (DHAD2), EC 4.2.1.9
   (R)-2,3-Dihydroxy-3-methylpentanoate -> 3-methyl-2-oxopentanoate + H2O  (cytosol)

11. 2-Methylacetyl-CoA thiolase (MACCOAT), EC 2.3.1.16
   2-methylacetoacetyl-CoA(4-) + CoA -> Acetyl-CoA + Propanoyl-CoA  (cytosol)
   Genes: G423_RS0106465

12. (2R,3S)-2-methylmalyl-CoA hydro-lyase (2-methylfumaryl-CoA-forming) (MMCOAHL)
   L-erythro-3-Methylmalyl-CoA <-> H2O + H+ + Mesaconyl-CoA  (cytosol)
   Genes: WP_000667365.1

Genes: alsS, G423_RS0105865, G423_RS0103210, 1279012.3.1952_18.peg, G423_RS0106465, WP_000667365.1